A KEGG organism pathway
Organism: Rhodococcus sp. H-CA8f (Prokaryotes > Bacteria > Actinomycetota > Rhodococcus)
Projected from a reference pathway through KEGG orthologs, so not all of it need apply to this organism.
Only part of this genome's gene assignments is listed here.

Genes:
CPI83_08730: glycosyl hydrolase [K01192; EC 3.2.1.25]
CPI83_07725: formylglycine-generating enzyme family protein [K13444; EC 1.8.3.7]

This pathway is Lysosome - Rhodococcus sp. H-CA8f.
KEGG pathway rhoh04142
Class: Cellular Processes > Transport and catabolism

Lysosomes are membrane-delimited organelles in animal cells serving as the cell's main digestive compartment to which all sorts of macromolecules are delivered for degradation. They contain more than 40 hydrolases in an acidic environment (pH of about 5). After synthesis in the ER, lysosomal enzymes are decorated with mannose-6-phosphate residues, which are recognized by mannose-6-phosphate receptors in the trans-Golgi network. They are packaged into clathrin-coated vesicles and are transported to late endosomes. Substances for digestion are acquired by the lysosomes via a series of processes including endocytosis, phagocytosis, and autophagy.
